One subsystem of ipfasbml (Nexia23/Plasmodium_abs_FBA), a genome-scale metabolic model of Plasmodium falciparum 3D7: 10 reactions and 2 genes.

1. Palmitoyl-CoA:L-serine C-palmitoyltransferase (decarboxylating), EC 2.3.1.50
   L-Serine + H+ + Palmitoyl-CoA <=> CoA + CO2 + 3-Dehydrosphinganine  (endoplasmic_reticulum)
   Genes: SPT

2. Sphinganine:NADP+ 3-oxidoreductase, EC 1.1.1.102
   NADP+ + Sphinganine <=> NADPH + H+ + 3-Dehydrosphinganine  (endoplasmic_reticulum)
   Genes: PF3D7_0409500

3. acyl-CoA:sphingosine N-acyltransferase, EC 2.3.1.24
   Acyl-CoA + Sphinganine => CoA + H+ + Dihydroceramide  (cytoplasm)

4. rxn07109, EC 1.14.-.-
   Oxygen + Reduced acceptor + Dihydroceramide <=> 2 H2O + Acceptor + N-Acylsphingosine  (cytoplasm)

5. CDP-choline:N-acylsphingosine cholinephosphotransferase, EC 2.7.8.3
   CDP-choline + N-Acylsphingosine => CMP + Sphingomyelin  (cytoplasm)

6. ceramide:phosphatidylcholine cholinephosphotransferase, EC 2.7.8.27
   Phosphatidylcholine + N-Acylsphingosine <=> 1,2-Diacyl-sn-glycerol + Sphingomyelin  (cytoplasm)

7. Acyl-CoA:sphingosine N-acyltransferase, EC 2.3.1.24
   Acyl-CoA + Sphingosyl-phosphocholine <=> CoA + H+ + Sphingomyelin  (cytoplasm)

8. acyl-CoA:sphingosine N-acyltransferase, EC 2.3.1.24
   Acyl-CoA + Sphingosine <=> CoA + H+ + N-Acylsphingosine  (cytoplasm)

9. Palmitoyl-CoA:L-serine C-palmitoyltransferase (decarboxylating), EC 2.3.1.50
   L-Serine + H+ + Palmitoyl-CoA <=> CoA + CO2 + 3-Dehydrosphinganine  (cytoplasm)
   Genes: SPT

10. Sphinganine:NADP+ 3-oxidoreductase, EC 1.1.1.102
   NADP+ + Sphinganine <=> NADPH + H+ + 3-Dehydrosphinganine  (cytoplasm)
   Genes: PF3D7_0409500

Subsystem: Sphingolipid metabolism